# Purine metabolism - Acinetobacter baumannii ACICU
KEGG pathway abc00230
Organism: Acinetobacter baumannii ACICU (Prokaryotes > Bacteria > other Gammaproteobacteria > Acinetobacter)
Derived from the reference map by orthology, which does not show that the pathway is active here.
Class: Metabolism > Nucleotide metabolism

[De novo purine biosynthesis, PRPP + glutamine => IMP (module M00048, complete in this genome)]
Step 1: 5-Phospho-alpha-D-ribose 1-diphosphate + L-Glutamine => 5-Phosphoribosylamine. 5-Phosphoribosylamine + Diphosphate + L-Glutamate <=> L-Glutamine + 5-Phospho-alpha-D-ribose 1-diphosphate + H2O (R01072, EC 2.4.2.14). Catalysed by amidophosphoribosyltransferase: ACICU_02452.
Step 2: 5-Phosphoribosylamine => 5'-Phosphoribosylglycinamide. ATP + 5-Phosphoribosylamine + Glycine <=> ADP + Orthophosphate + 5'-Phosphoribosylglycinamide (R04144, EC 6.3.4.13). Catalysed by phosphoribosylamine---glycine ligase: ACICU_02390.
Step 3: 5'-Phosphoribosylglycinamide => 5'-Phosphoribosyl-N-formylglycinamide. 10-Formyltetrahydrofolate + 5'-Phosphoribosylglycinamide <=> Tetrahydrofolate + 5'-Phosphoribosyl-N-formylglycinamide (R04325, EC 2.1.2.2). Catalysed by phosphoribosylglycinamide formyltransferase 1: ACICU_02850. Alternatively: Formate + ATP + 5'-Phosphoribosylglycinamide <=> ADP + Orthophosphate + 5'-Phosphoribosyl-N-formylglycinamide (R06974, EC 6.3.1.21). Catalysed by phosphoribosylglycinamide formyltransferase 2: ACICU_01513.
Step 4: 5'-Phosphoribosyl-N-formylglycinamide => 2-(Formamido)-N1-(5'-phosphoribosyl)acetamidine. ATP + 5'-Phosphoribosyl-N-formylglycinamide + L-Glutamine + H2O <=> ADP + Orthophosphate + 2-(Formamido)-N1-(5'-phosphoribosyl)acetamidine + L-Glutamate (R04463, EC 6.3.5.3). Catalysed by phosphoribosylformylglycinamidine synthase: ACICU_02827.
Step 5: 2-(Formamido)-N1-(5'-phosphoribosyl)acetamidine => Aminoimidazole ribotide. ATP + 2-(Formamido)-N1-(5'-phosphoribosyl)acetamidine <=> ADP + Orthophosphate + Aminoimidazole ribotide (R04208, EC 6.3.3.1). Catalysed by phosphoribosylformylglycinamidine cyclo-ligase: ACICU_02849.
Step 6: Aminoimidazole ribotide => 5-Carboxyamino-1-(5-phospho-D-ribosyl)imidazole. ATP + Aminoimidazole ribotide + HCO3- <=> ADP + Orthophosphate + 5-Carboxyamino-1-(5-phospho-D-ribosyl)imidazole (R07404, EC 6.3.4.18). Catalysed by 5-(carboxyamino)imidazole ribonucleotide synthase: ACICU_00026.
Step 7: 5-Carboxyamino-1-(5-phospho-D-ribosyl)imidazole <=> 1-(5-Phospho-D-ribosyl)-5-amino-4-imidazolecarboxylate (R07405, EC 5.4.99.18). Catalysed by 5-(carboxyamino)imidazole ribonucleotide mutase: ACICU_00025.
Step 8: 1-(5-Phospho-D-ribosyl)-5-amino-4-imidazolecarboxylate <=> 1-(5'-Phosphoribosyl)-5-amino-4-(N-succinocarboxamide)-imidazole. ATP + 1-(5-Phospho-D-ribosyl)-5-amino-4-imidazolecarboxylate + L-Aspartate <=> ADP + Orthophosphate + 1-(5'-Phosphoribosyl)-5-amino-4-(N-succinocarboxamide)-imidazole (R04591, EC 6.3.2.6). Catalysed by phosphoribosylaminoimidazole-succinocarboxamide synthase: ACICU_03621.
Step 9: 1-(5'-Phosphoribosyl)-5-amino-4-(N-succinocarboxamide)-imidazole <=> 1-(5'-Phosphoribosyl)-5-amino-4-imidazolecarboxamide. 1-(5'-Phosphoribosyl)-5-amino-4-(N-succinocarboxamide)-imidazole <=> Fumarate + 1-(5'-Phosphoribosyl)-5-amino-4-imidazolecarboxamide (R04559, EC 4.3.2.2). Catalysed by adenylosuccinate lyase: ACICU_02647.
Step 10: 1-(5'-Phosphoribosyl)-5-amino-4-imidazolecarboxamide => 1-(5'-Phosphoribosyl)-5-formamido-4-imidazolecarboxamide. 10-Formyltetrahydrofolate + 1-(5'-Phosphoribosyl)-5-amino-4-imidazolecarboxamide <=> Tetrahydrofolate + 1-(5'-Phosphoribosyl)-5-formamido-4-imidazolecarboxamide (R04560, EC 2.1.2.3). Catalysed by phosphoribosylaminoimidazolecarboxamide formyltransferase / IMP cyclohydrolase: ACICU_02389.
Step 11: 1-(5'-Phosphoribosyl)-5-formamido-4-imidazolecarboxamide <=> IMP. IMP + H2O <=> 1-(5'-Phosphoribosyl)-5-formamido-4-imidazolecarboxamide (R01127, EC 3.5.4.10). Catalysed by phosphoribosylaminoimidazolecarboxamide formyltransferase / IMP cyclohydrolase: ACICU_02389.

[Purine degradation, xanthine => urea (module M00546, complete in this genome)]
Step 1: Xanthine => Urate. Xanthine + NAD+ + H2O <=> Urate + NADH + H+ (R02103, EC 1.17.1.4). Catalysed by xanthine dehydrogenase small subunit: ACICU_02561; xanthine dehydrogenase large subunit: ACICU_02560.
Step 2: Urate => 5-Hydroxyisourate. Urate + NADH + H+ + Oxygen <=> 5-Hydroxyisourate + NAD+ + H2O (R09514, EC 1.14.13.113). Catalysed by FAD-dependent urate hydroxylase: ACICU_03553.
Step 3: 5-Hydroxyisourate => 5-Hydroxy-2-oxo-4-ureido-2,5-dihydro-1H-imidazole-5-carboxylate. 5-Hydroxyisourate + H2O <=> 5-Hydroxy-2-oxo-4-ureido-2,5-dihydro-1H-imidazole-5-carboxylate (R06601, EC 3.5.2.17). Catalysed by 5-hydroxyisourate hydrolase: ACICU_03550.
Step 4: 5-Hydroxy-2-oxo-4-ureido-2,5-dihydro-1H-imidazole-5-carboxylate => (S)-Allantoin. 5-Hydroxy-2-oxo-4-ureido-2,5-dihydro-1H-imidazole-5-carboxylate <=> (S)-Allantoin + CO2 (R06604, EC 4.1.1.97). Catalysed by 2-oxo-4-hydroxy-4-carboxy-5-ureidoimidazoline decarboxylase: ACICU_03549.
Step 5: (S)-Allantoin <=> Allantoate. (S)-Allantoin + H2O <=> Allantoate (R02425, EC 3.5.2.5). Catalysed by allantoinase: ACICU_03548.
Step 6: Allantoate <=> Urea. Allantoate + H2O <=> (S)-Ureidoglycolate + Urea (R02422, EC 3.5.3.4). Catalysed by allantoicase: ACICU_03554.

[Adenine ribonucleotide degradation, AMP => Urate (module M00958, complete in this genome)]
Step 1: AMP => IMP. Reaction R00181. No gene is listed for this step.
Step 2: IMP => Inosine. IMP + H2O <=> Inosine + Orthophosphate (R01126, EC 3.1.3.5, 3.1.3.-). Catalysed by 5'-nucleotidase: ACICU_01793; 5'/3'-nucleotidase: ACICU_02639; GMP/IMP 5'-nucleotidase: ACICU_02083.
Step 3: From the substrate of step 1: AMP => Adenosine. AMP + H2O <=> Adenosine + Orthophosphate (R00183, EC 3.1.3.5). Catalysed by 5'-nucleotidase: ACICU_01793; 5'/3'-nucleotidase: ACICU_02639.
Step 4: Adenosine => Inosine. Adenosine + H2O <=> Inosine + Ammonia (R01560, EC 3.5.4.4). Catalysed by adenosine deaminase: ACICU_00659; purine-nucleoside/S-methyl-5'-thioadenosine phosphorylase / adenosine deaminase: ACICU_00795.
Step 5: Inosine <=> Hypoxanthine. Inosine + Orthophosphate <=> Hypoxanthine + alpha-D-Ribose 1-phosphate (R01863, EC 2.4.2.1). Catalysed by purine-nucleoside/S-methyl-5'-thioadenosine phosphorylase / adenosine deaminase: ACICU_00795; purine/pyrimidine-nucleoside phosphorylase: ACICU_00339.
Step 6: Hypoxanthine => Xanthine. Hypoxanthine + NAD+ + H2O <=> Xanthine + NADH + H+ (R01768, EC 1.17.1.4). Catalysed by xanthine dehydrogenase small subunit: ACICU_02561; xanthine dehydrogenase large subunit: ACICU_02560.
Step 7: Xanthine => Urate. Reaction R02103 (ACICU_02561, ACICU_02560), as in step 1 of module M00546.

[Guanine ribonucleotide biosynthesis, IMP => GDP,GTP (module M00050, complete in this genome)]
Step 1: IMP => Xanthosine 5'-phosphate. IMP + NAD+ + H2O <=> Xanthosine 5'-phosphate + NADH + H+ (R01130, EC 1.1.1.205). Catalysed by IMP dehydrogenase: ACICU_03518.
Step 2: Xanthosine 5'-phosphate => GMP. ATP + Xanthosine 5'-phosphate + Ammonia <=> AMP + Diphosphate + GMP (R01230, EC 6.3.5.2). Catalysed by GMP synthase (glutamine-hydrolysing): ACICU_00155, ACICU_02302. Alternatively: ATP + Xanthosine 5'-phosphate + L-Glutamine + H2O <=> AMP + Diphosphate + GMP + L-Glutamate (R01231, EC 6.3.5.2). Catalysed by GMP synthase (glutamine-hydrolysing): ACICU_00155, ACICU_02302.
Step 3: GMP <=> GDP. ATP + GMP <=> ADP + GDP (R00332, EC 2.7.4.8). Catalysed by guanylate kinase: ACICU_03372.
Step 4: GDP <=> GTP. ATP + GDP <=> ADP + GTP (R00330, EC 2.7.4.6). Catalysed by nucleoside-diphosphate kinase: ACICU_00507.

[Adenine ribonucleotide biosynthesis, IMP => ADP,ATP (module M00049, complete in this genome)]
Step 1: IMP => N6-(1,2-Dicarboxyethyl)-AMP. GTP + IMP + L-Aspartate <=> GDP + Orthophosphate + N6-(1,2-Dicarboxyethyl)-AMP (R01135, EC 6.3.4.4). Catalysed by adenylosuccinate synthase: ACICU_01157.
Step 2: N6-(1,2-Dicarboxyethyl)-AMP => AMP. N6-(1,2-Dicarboxyethyl)-AMP <=> Fumarate + AMP (R01083, EC 4.3.2.2). Catalysed by adenylosuccinate lyase: ACICU_02647.
Step 3: AMP <=> ADP. ATP + AMP <=> 2 ADP (R00127, EC 2.7.4.3). Catalysed by adenylate kinase: ACICU_00984.
Step 4: ADP <=> ATP. ATP + NDP <=> ADP + Nucleoside triphosphate (R00331, EC 2.7.4.6). Catalysed by nucleoside-diphosphate kinase: ACICU_00507.

[Deoxyribonucleotide biosynthesis, ADP/GDP/CDP/UDP => dATP/dGTP/dCTP/dUTP (module M00053, complete in this genome)]
Step 1: ADP => dADP. dADP + Thioredoxin disulfide + H2O <=> Thioredoxin + ADP (R02017, EC 1.17.4.1). Catalysed by ribonucleoside-diphosphate reductase alpha chain: ACICU_00704; ribonucleoside-diphosphate reductase beta chain: ACICU_00702.
Step 2: dADP <=> dATP. ATP + dADP <=> ADP + dATP (R01137, EC 2.7.4.6). Catalysed by nucleoside-diphosphate kinase: ACICU_00507.
Step 3: New starting compound: GDP => dGDP. dGDP + Thioredoxin disulfide + H2O <=> GDP + Thioredoxin (R02019, EC 1.17.4.1). Catalysed by ribonucleoside-diphosphate reductase alpha chain: ACICU_00704; ribonucleoside-diphosphate reductase beta chain: ACICU_00702.
Step 4: dGDP <=> dGTP. ATP + dGDP <=> ADP + dGTP (R01857, EC 2.7.4.6). Catalysed by nucleoside-diphosphate kinase: ACICU_00507.
Step 5: New starting compound: CDP => dCDP. dCDP + Thioredoxin disulfide + H2O <=> Thioredoxin + CDP (R02024, EC 1.17.4.1). Catalysed by ribonucleoside-diphosphate reductase alpha chain: ACICU_00704; ribonucleoside-diphosphate reductase beta chain: ACICU_00702.
Step 6: dCDP => dCTP. ATP + dCDP <=> ADP + dCTP (R02326, EC 2.7.4.6). Catalysed by nucleoside-diphosphate kinase: ACICU_00507.
Step 7: New starting compound: UDP => dUDP. dUDP + Thioredoxin disulfide + H2O <=> Thioredoxin + UDP (R02018, EC 1.17.4.1). Catalysed by ribonucleoside-diphosphate reductase alpha chain: ACICU_00704; ribonucleoside-diphosphate reductase beta chain: ACICU_00702.
Step 8: dUDP => dUTP. ATP + dUDP <=> ADP + dUTP (R02331, EC 2.7.4.6). Catalysed by nucleoside-diphosphate kinase: ACICU_00507.

[Guanine ribonucleotide degradation, GMP => Urate (module M00959, complete in this genome)]
Step 1: GMP => Guanosine. GMP + H2O <=> Guanosine + Orthophosphate (R01227, EC 3.1.3.5, 3.1.3.-). Catalysed by 5'-nucleotidase: ACICU_01793; 5'/3'-nucleotidase: ACICU_02639; GMP/IMP 5'-nucleotidase: ACICU_02083.
Step 2: Guanosine <=> Guanine. Guanosine + Orthophosphate <=> Guanine + alpha-D-Ribose 1-phosphate (R02147, EC 2.4.2.1). Catalysed by purine-nucleoside/S-methyl-5'-thioadenosine phosphorylase / adenosine deaminase: ACICU_00795; purine/pyrimidine-nucleoside phosphorylase: ACICU_00339.
Step 3: Guanine => Xanthine. Guanine + H2O <=> Xanthine + Ammonia (R01676, EC 3.5.4.3). Catalysed by guanine deaminase: ACICU_00016, ACICU_01315.
Step 4: Xanthine => Urate. Reaction R02103 (ACICU_02561, ACICU_02560), as in step 1 of module M00546.

[Further reactions]
* D-Ribose 5-phosphate => 5-Phospho-alpha-D-ribose 1-diphosphate. ATP + D-Ribose 5-phosphate <=> AMP + 5-Phospho-alpha-D-ribose 1-diphosphate (R01049, EC 2.7.6.1). Catalysed by ribose-phosphate pyrophosphokinase: ACICU_00787, ACICU_01869.
* Adenine => Hypoxanthine. Adenine + H2O <=> Hypoxanthine + Ammonia (R01244, EC 3.5.4.2). Catalysed by adenine deaminase: ACICU_01148.
* Hypoxanthine => IMP. IMP + Diphosphate <=> Hypoxanthine + 5-Phospho-alpha-D-ribose 1-diphosphate (R01132, EC 2.4.2.8). Catalysed by hypoxanthine phosphoribosyltransferase: ACICU_00015.
* dAMP <=> dADP. ATP + dAMP <=> ADP + dADP (R01547, EC 2.7.4.3). Catalysed by adenylate kinase: ACICU_00984.
* dAMP <=> Deoxyadenosine. dAMP + H2O <=> Deoxyadenosine + Orthophosphate (R02088, EC 3.1.3.5). Catalysed by 5'-nucleotidase: ACICU_01793; 5'/3'-nucleotidase: ACICU_02639.
* Deoxyadenosine => Deoxyinosine. Deoxyadenosine + H2O <=> Deoxyinosine + Ammonia (R02556, EC 3.5.4.4). Catalysed by adenosine deaminase: ACICU_00659.
* Adenosine <=> Adenine. Adenosine + Orthophosphate <=> Adenine + alpha-D-Ribose 1-phosphate (R01561, EC 2.4.2.1). Catalysed by purine-nucleoside/S-methyl-5'-thioadenosine phosphorylase / adenosine deaminase: ACICU_00795; purine/pyrimidine-nucleoside phosphorylase: ACICU_00339.
* Xanthine => Xanthosine 5'-phosphate. Xanthosine 5'-phosphate + Diphosphate <=> Xanthine + 5-Phospho-alpha-D-ribose 1-diphosphate (R02142, EC 2.4.2.22, 2.4.2.8). Catalysed by hypoxanthine phosphoribosyltransferase: ACICU_00015; xanthine phosphoribosyltransferase: ACICU_03231.
* Xanthosine 5'-phosphate => Xanthosine. Xanthosine 5'-phosphate + H2O <=> Xanthosine + Orthophosphate (R02719, EC 3.1.3.5). Catalysed by 5'-nucleotidase: ACICU_01793; 5'/3'-nucleotidase: ACICU_02639.
* Xanthosine <=> Xanthine. Xanthosine + Orthophosphate <=> Xanthine + alpha-D-Ribose 1-phosphate (R02297, EC 2.4.2.1). Catalysed by purine/pyrimidine-nucleoside phosphorylase: ACICU_00339.
* (S)-Allantoin <=> (R)(-)-Allantoin (R03925, EC 5.1.99.3). Catalysed by allantoin racemase: ACICU_01485.
* (S)-Ureidoglycolate <=> Urea + Glyoxylate. (S)-Ureidoglycolate <=> Glyoxylate + Urea (R00776, EC 4.3.2.3). Catalysed by ureidoglycolate lyase: ACICU_03555.
* Urea => HCO3- + Ammonia. Urea + 2 H2O <=> HCO3- + 2 Ammonia (R13420, EC 3.5.1.5). Catalysed by urease subunit alpha: ACICU_00975; urease subunit beta: ACICU_00973; urease subunit gamma: ACICU_00972.
* P1,P4-Bis(5'-adenosyl)tetraphosphate => ADP. P1,P4-Bis(5'-adenosyl)tetraphosphate + H2O <=> 2 ADP (R00125, EC 3.6.1.41). Catalysed by bis(5'-nucleosyl)-tetraphosphatase (symmetrical): ACICU_03196.
* ATP => AMP. ATP + H2O <=> AMP + Diphosphate (R00087, EC 3.6.1.9). Catalysed by nucleoside triphosphate diphosphatase: ACICU_00585.
* ATP => 3',5'-Cyclic AMP. ATP <=> 3',5'-Cyclic AMP + Diphosphate (R00089, EC 4.6.1.1). Catalysed by adenylate cyclase: ACICU_01652.
* 3',5'-Cyclic AMP => AMP. 3',5'-Cyclic AMP + H2O <=> AMP (R00191, EC 3.1.4.53). Catalysed by 3',5'-cyclic-AMP phosphodiesterase: ACICU_00272.
* Guanine => GMP. GMP + Diphosphate <=> Guanine + 5-Phospho-alpha-D-ribose 1-diphosphate (R01229, EC 2.4.2.22, 2.4.2.8). Catalysed by hypoxanthine phosphoribosyltransferase: ACICU_00015; xanthine phosphoribosyltransferase: ACICU_03231.
* dGTP => dGMP. dGTP + H2O <=> dGMP + Diphosphate (R01855, EC 3.6.1.-). Catalysed by XTP/dITP diphosphohydrolase: ACICU_00479.
* dGMP <=> Deoxyguanosine. dGMP + H2O <=> Deoxyguanosine + Orthophosphate (R01968, EC 3.1.3.5). Catalysed by 5'-nucleotidase: ACICU_01793; 5'/3'-nucleotidase: ACICU_02639.
* dGMP <=> dGDP. ATP + dGMP <=> ADP + dGDP (R02090, EC 2.7.4.8). Catalysed by guanylate kinase: ACICU_03372.
* N6-Succino-2-amino-2'-deoxyadenylate => dZMP. N6-Succino-2-amino-2'-deoxyadenylate <=> dZMP + Fumarate (R12851, EC 4.3.2.2). Catalysed by adenylosuccinate lyase: ACICU_02647.
* dZMP => dZDP. dZMP + ATP <=> dZDP + ADP (R12852, EC 2.7.4.8). Catalysed by guanylate kinase: ACICU_03372.
* dZDP => dZTP. dZDP + ATP <=> dZTP + ADP (R12853, EC 2.7.4.6). Catalysed by nucleoside-diphosphate kinase: ACICU_00507.
* dGTP => Deoxyguanosine. dGTP + H2O <=> Deoxyguanosine + Triphosphate (R01856, EC 3.1.5.1). Catalysed by dGTPase: ACICU_02828.
* GTP => GMP. GTP + H2O <=> GMP + Diphosphate (R00426, EC 3.6.1.9). Catalysed by nucleoside triphosphate diphosphatase: ACICU_00585.
* GTP => Guanosine 3'-diphosphate 5'-triphosphate. ATP + GTP <=> AMP + Guanosine 3'-diphosphate 5'-triphosphate (R00429, EC 2.7.6.5). Catalysed by GTP pyrophosphokinase: ACICU_00583; GTP diphosphokinase / guanosine-3',5'-bis(diphosphate) 3'-diphosphatase: ACICU_03374.
* Guanosine 3'-diphosphate 5'-triphosphate <=> Guanosine 3',5'-bis(diphosphate). Guanosine 3'-diphosphate 5'-triphosphate + H2O <=> Guanosine 3',5'-bis(diphosphate) + Orthophosphate (R03409, EC 3.6.1.11, 3.6.1.40). Catalysed by exopolyphosphatase / guanosine-5'-triphosphate,3'-diphosphate pyrophosphatase: ACICU_00611.
* Guanosine 3',5'-bis(diphosphate) <=> GDP. Guanosine 3',5'-bis(diphosphate) + H2O <=> GDP + Diphosphate (R00336, EC 3.1.7.2). Catalysed by GTP diphosphokinase / guanosine-3',5'-bis(diphosphate) 3'-diphosphatase: ACICU_03374.
* GTP => 3',5'-Cyclic GMP. GTP <=> 3',5'-Cyclic GMP + Diphosphate (R00434, EC 4.6.1.1). Catalysed by adenylate cyclase: ACICU_01652.
* IDP <=> ITP. ATP + IDP <=> ADP + ITP (R00722, EC 2.7.4.6). Catalysed by nucleoside-diphosphate kinase: ACICU_00507.
* ITP => IMP. ITP + H2O <=> IMP + Diphosphate (R00720, EC 3.6.1.66). Catalysed by XTP/dITP diphosphohydrolase: ACICU_00479; nucleoside triphosphate diphosphatase: ACICU_00585.
* ADP-ribose => D-Ribose 5-phosphate. ADP-ribose + H2O <=> AMP + D-Ribose 5-phosphate (R01054, EC 3.6.1.13, 3.6.1.-). Catalysed by ADP-ribose diphosphatase: ACICU_00273.
* alpha-D-Ribose 1-phosphate <=> D-Ribose 5-phosphate (R01057, EC 5.4.2.2). Catalysed by phosphomannomutase / phosphoglucomutase: ACICU_00838.
* XTP => Xanthosine 5'-phosphate. XTP + H2O <=> Xanthosine 5'-phosphate + Diphosphate (R02720, EC 3.6.1.66). Catalysed by XTP/dITP diphosphohydrolase: ACICU_00479.
* dIDP <=> dITP. ATP + dIDP <=> ADP + dITP (R03530, EC 2.7.4.6). Catalysed by nucleoside-diphosphate kinase: ACICU_00507.
* dITP => 2'-Deoxyinosine 5'-phosphate. dITP + H2O <=> 2'-Deoxyinosine 5'-phosphate + Diphosphate (R03531, EC 3.6.1.66). Catalysed by XTP/dITP diphosphohydrolase: ACICU_00479.
* 3'-AMP => Adenosine. 3'-AMP + H2O <=> Adenosine + Orthophosphate (R01562, EC 3.1.3.6). Catalysed by 5'/3'-nucleotidase: ACICU_02639.
* Guanosine 3'-phosphate => Guanosine. Guanosine 3'-phosphate + H2O <=> Guanosine + Orthophosphate (R02148, EC 3.1.3.6). Catalysed by 5'/3'-nucleotidase: ACICU_02639.
* Sulfate => Adenylyl sulfate. ATP + Sulfate <=> Diphosphate + Adenylyl sulfate (R00529, EC 2.7.7.4). Catalysed by sulfate adenylyltransferase subunit 1: ACICU_00962; sulfate adenylyltransferase subunit 2: ACICU_00961.

[Modules complete in this genome]
* De novo purine biosynthesis, PRPP + glutamine => IMP (M00048)
* Adenine ribonucleotide biosynthesis, IMP => ADP,ATP (M00049)
* Guanine ribonucleotide biosynthesis, IMP => GDP,GTP (M00050)
* Deoxyribonucleotide biosynthesis, ADP/GDP/CDP/UDP => dATP/dGTP/dCTP/dUTP (M00053)
* PRPP biosynthesis, ribose-5P => PRPP (M00005)
* Purine degradation, xanthine => urea (M00546)
* Guanine ribonucleotide degradation, GMP => Urate (M00959)
* Adenine ribonucleotide degradation, AMP => Urate (M00958)
